IAI1 (AuReMe/MeneVal): dipyrromethane cofactor biosynthesis
Organism: an organism or community that the file does not name
3 reactions and 1 gene.

1. hydroxymethylbilane synthase
   a [hydroxymethylbilane synthase] ES2 intermediate + porphobilinogen => a [hydroxymethylbilane synthase] ES3 intermediate + ammonium  (cytosol)
   Genes: ECIAI1_3991

2. hydroxymethylbilane synthase
   a [hydroxymethylbilane synthase] ES3 intermediate + porphobilinogen => a [hydroxymethylbilane synthase] ES4 intermediate + ammonium  (cytosol)
   Genes: ECIAI1_3991

3. hydroxymethylbilane synthase
   a [hydroxymethylbilane synthase] ES4 intermediate + H2O => preuroporphyrinogen + a holo-[hydroxymethylbilane synthase]  (cytosol)
   Genes: ECIAI1_3991